One subsystem of AGORA2 Escherichia coli KTE203, a genome-scale metabolic model of Escherichia coli KTE203, version 2.01: 20 reactions and 27 genes.

1. L-aspartate oxidase, EC 1.4.3.16
   L-aspartate + H2O + O2 -> Hydrogen peroxide + Ammonium + Oxaloacetate  (cytosol)
   Genes: A15G_RS03880 or WP_001616361.1

2. L-aspartate oxidase, EC 1.4.3.16
   L-aspartate + Fumarate -> H+ + Iminoaspartate + Succinate  (cytosol)

3. quinolinate synthase, EC 4.1.99.-
   Dihydroxyacetone phosphate + Iminoaspartate -> 2 H2O + phosphate + quinolinate(2-)  (cytosol)
   Genes: 1181749.3.1960.peg

4. Nicotinate-Nucleotide Diphosphorylase (Carboxylating), EC 2.4.2.19
   2 H+ + 5-Phospho-alpha-D-ribose 1-diphosphate + quinolinate(2-) -> CO2 + Nicotinate D-ribonucleotide + Diphosphate  (cytosol)
   Genes: 1181749.3.1337.peg

5. Nicotinate-Nucleotide Adenylyltransferase, EC 2.7.7.1, 2.7.7.18
   ATP + H+ + Nicotinate D-ribonucleotide -> Deamino-NAD+ + Diphosphate  (cytosol)
   Genes: 1181749.3.1863_4.peg

6. NAD synthase (nh3), EC 6.3.1.5, 6.3.5.1
   ATP + Deamino-NAD+ + Ammonium -> AMP + H+ + NAD+ + Diphosphate  (cytosol)
   Genes: 1181749.3.3025.peg

7. NAD Synthase (Glutamine-Hydrolysing), EC 6.3.5.1
   ATP + Deamino-NAD+ + L-glutamine + H2O -> AMP + L-glutamate + H+ + NAD+ + Diphosphate  (cytosol)
   Genes: WP_001447407.1

8. Nicotinate-nucleotide dimethylbenzimidazole phosphoribosyltransferase, EC 2.4.2.21
   5,6-Dimethylbenzimidazole + Nicotinate D-ribonucleotide -> N1-(5-Phospho-alpha-D-ribosyl)-5,6-dimethylbenzimidazole + H+ + Nicotinate  (cytosol)
   Genes: WP_001166155.1 or A15G_RS06610

9. NAPRTase, EC 2.4.2.11
   H+ + Nicotinate + 5-Phospho-alpha-D-ribose 1-diphosphate -> Nicotinate D-ribonucleotide + Diphosphate  (cytosol)
   Genes: WP_001297200.1 or A15G_RS11785

10. Nicotinate D-Ribonucleotide Phosphohydrolase, EC 3.1.3.-, 3.1.3.5
   H2O + Nicotinate D-ribonucleotide -> Nicotinate D-ribonucleoside + phosphate  (cytosol)
   Genes: A15G_RS13950

11. nucleotide phosphatase, EC 2.4.2.1
   H+ + Nicotinate + alpha-D-Ribose 1-phosphate <-> Nicotinate D-ribonucleoside + phosphate  (cytosol)
   Genes: A15G_RS16280 or WP_000224877.1

12. L-aspartate oxidase, EC 1.4.3.16
   L-aspartate + O2 -> Hydrogen peroxide + H+ + Iminoaspartate  (cytosol)
   Genes: 1181749.3.3843.peg

13. NAD Kinase, EC 2.7.1.23
   ATP + NAD+ -> ADP + H+ + NADP+  (cytosol)
   Genes: A15G_RS03690

14. NAD kinase (dTTP), EC 2.7.1.23
   dTTP + NAD+ -> dTDP + H+ + NADP+  (cytosol)
   Genes: A15G_RS03690

15. NADP phosphatase, EC 3.1.3.-, 3.1.3.1, 3.1.3.2
   H2O + NADP+ -> NAD+ + phosphate  (cytosol)
   Genes: WP_001299673.1

16. nicotinamide-nucleotide adenylyltransferase, EC 2.7.7.1, 2.7.7.18
   ATP + H+ + NMN -> NAD+ + Diphosphate  (cytosol)
   Genes: A15G_RS16250 or WP_001616288.1 or A15G_RS13180

17. NMN phosphatase, EC 3.1.3.2
   ADP + H+ + NMN -> ATP + N-Ribosylnicotinamide  (cytosol)
   Genes: A15G_RS16250 or A15G_RS16075

18. Purine-Nucleoside Phosphorylase, EC 2.4.2.-, 2.4.2.1
   phosphate + N-Ribosylnicotinamide <-> H+ + Nicotinamide + alpha-D-Ribose 1-phosphate  (cytosol)
   Genes: A15G_RS16280 or WP_000224877.1

19. nicotinamidase, EC 3.5.1.19
   H2O + Nicotinamide -> Nicotinate + Ammonium  (cytosol)
   Genes: A15G_RS07630

20. NAD(P) transhydrogenase (B-specific), EC 1.6.1.1
   NAD+ + NADPH <-> NADH + NADP+  (cytosol)
   Genes: (WP_001120810.1 or A15G_RS18265) or A15G_RS08455 or (WP_000014036.1 or A15G_RS08460)

Subsystem: NAD metabolism